nonaprenyl diphosphate biosynthesis I in an organism or community that the file does not name
Subsystem of GCA_000828055.2 (dienerlab/2026_strain_course), a genome-scale metabolic model of an organism or community that the file does not name. It holds 3 reactions and 1 gene.

1. rxn03890, EC 2.5.1.84
   Isopentenyldiphosphate + Farnesylfarnesylgeraniol → PPi + H+ + all-trans-Heptaprenyl diphosphate + (-)-beta-Phellandrene  (cytosol)
   Genes: CP010523_2_508

2. (E)-octaprenyl-diphosphate:isopentenyl-diphosphate octaprenyltranstransferase, EC 2.5.1.84
   Isopentenyldiphosphate + Farnesylfarnesylgeraniol → PPi + H+ + Solanesyl diphosphate  (cytosol)
   Genes: CP010523_2_508

3. geranyl-diphosphate:isopentenyl-diphosphate transtransferase (adding 7 isopentenyl units), EC 2.5.1.84
   7 Isopentenyldiphosphate + Geranyldiphosphate → 7 PPi + 7 H+ + Solanesyl diphosphate  (cytosol)
   Genes: CP010523_2_508